Nucleotide Metabolism in an organism or community that the file does not name
Subsystem of MegaModel for ASV00325;seqs=72251;samples=398 from 1 members (ModelSEED/MicrobiomeNotebooks), a genome-scale metabolic model of an organism or community that the file does not name. It holds 3 reactions and 3 genes.
The model file names no subsystems; reactions are grouped by the subsystem or pathway that their identifiers have in BiGG, VMH, KEGG or MetaCyc, so a group may be only a fragment of its pathway.

reaction | equation | compartment | EC | gene rule | PMID
ADK2: adenylate kinase (Inorganic triphosphate) | triphosphate(5-) + AMP <-> ADP + Diphosphate | cytosol | 2.7.4.3 | ADH74_RS05125 | -
AIRC4: Phosphoribosylaminoimidazole carboxylase | 5-amino-1-(5-phospho-D-ribosyl)imidazole + ATP + Bicarbonate -> 5-amino-1-(5-phospho-D-ribosyl)imidazole-4-carboxylate + ADP + proton + hydrogenphosphate | cytosol | 4.1.1.21 | unknown gene and ADH74_RS15320 | -
CTPS1: CTP Synthase (NH3) | UTP + ATP + Ammonium -> CTP + ADP + 2 proton + hydrogenphosphate | cytosol | 6.3.4.2 | ADH74_RS16975 | -